One subsystem of Model Exported from COBRA Toolbox (emilpaulitz/PCM), a genome-scale metabolic model of an organism or community that the file does not name: 13 reactions and 6 genes.

reaction | equation | compartment | EC | gene rule | PMID
3-aminopropanal:NAD+ oxidoreductase | H2O, water + 3-Aminopropanal + Nicotinamide adenine dinucleotide + 0.844693 prot_Q9S795 => Nicotinamide adenine dinucleotide - reduced + H+, proton + beta-Alanine | chloroplast | 1.2.1.19, 1.2.1.3, 1.2.1.5 | At1g74920 | -
3-ureidopropanoate amidohydrolase | H2O, water + H+, proton + 3-Ureidopropionate + 0.447505 prot_standard => beta-Alanine + CO2, carbon dioxide + Ammonia | chloroplast | 3.5.1.6 | - | -
5,6-Dihydrouracil:NADP+ oxidoreductase (reversible) | Nicotinamide adenine dinucleotide phosphate - reduced + H+, proton + Uracil + 8.13316 prot_Q9LVI9 => Nicotinamide adenine dinucleotide phosphate + 5,6-Dihydrouracil | chloroplast | 1.3.1.2 | At3g17810 | -
5,6-Dihydrouracil:NADP+ oxidoreductase | Nicotinamide adenine dinucleotide phosphate + 5,6-Dihydrouracil + 32.5326 prot_Q9LVI9 => Nicotinamide adenine dinucleotide phosphate - reduced + H+, proton + Uracil | chloroplast | 1.3.1.2 | At3g17810 | -
(R)-2,3-dihydroxy-3-methylbutanoate:NADP+ oxidoreductase (isomerizing) (reversible) | Nicotinamide adenine dinucleotide phosphate - reduced + H+, proton + 2-Acetolactate + 10.5407 prot_G00928 => Nicotinamide adenine dinucleotide phosphate + (R)-2,3-dihydroxy-3-methylbutanoate | chloroplast | 1.1.1.86 | ATSus_1_3G54120 | -
(R)-2,3-dihydroxy-3-methylbutanoate:NADP+ oxidoreductase (isomerizing) | Nicotinamide adenine dinucleotide phosphate + (R)-2,3-dihydroxy-3-methylbutanoate + 3.27932 prot_G00928 => Nicotinamide adenine dinucleotide phosphate - reduced + H+, proton + 2-Acetolactate | chloroplast | 1.1.1.86 | ATSus_1_3G54120 | -
(R)-2,3-Dihydroxy-3-methylbutanoate hydro-lyase | (R)-2,3-dihydroxy-3-methylbutanoate + 0.599089 prot_G00668 => H2O, water + 3-Methyl-2-oxobutanoate | chloroplast | 4.2.1.9 | ATSus_1_3G33130 | -
3-aminopropanal:NAD+ oxidoreductase | H2O, water + 3-Aminopropanal + Nicotinamide adenine dinucleotide + 0.933783 prot_Q8W033 => Nicotinamide adenine dinucleotide - reduced + H+, proton + beta-Alanine | chloroplast | 1.2.1.19, 1.2.1.3, 1.2.1.5 | At4g34240 | -
5,6-dihydrouracil amidohydrolase | H2O, water + 5,6-Dihydrouracil + 0.447505 prot_standard => 3-Ureidopropionate | chloroplast | 3.5.2.2 | - | -
5,6-dihydrouracil amidohydrolase (reversible) | 3-Ureidopropionate + 0.447505 prot_standard => H2O, water + 5,6-Dihydrouracil | chloroplast | 3.5.2.2 | - | -
(R)-2,3-Dihydroxy-3-methylbutanoate hydro-lyase (reversible) | H2O, water + 3-Methyl-2-oxobutanoate + 0.599089 prot_G00668 => (R)-2,3-dihydroxy-3-methylbutanoate | chloroplast | 4.2.1.9 | ATSus_1_3G33130 | -
L-Valine:2-oxoglutarate aminotransferase (reversible) | Glutamate + 3-Methyl-2-oxobutanoate + 0.0598643 prot_G00700 => alpha-Ketoglutarate, 2-Oxoglutarate + L-Valine | chloroplast | 2.6.1.42 | ATSus_1_3G45640 | -
L-Valine:2-oxoglutarate aminotransferase | alpha-Ketoglutarate, 2-Oxoglutarate + L-Valine + 0.0846861 prot_G00700 => Glutamate + 3-Methyl-2-oxobutanoate | chloroplast | 2.6.1.42 | ATSus_1_3G45640 | -

Genes: At1g74920, At4g34240, At3g17810, ATSus_1_3G45640, ATSus_1_3G54120, ATSus_1_3G33130

Subsystem: Pantothenate and CoA biosynthesis